sucrose degradation IV (sucrose phosphorylase) in an organism or community that the file does not name
Subsystem of L_lactis_NZ9000 (DriesClose/Validation-PaRMMoSaHN), a genome-scale metabolic model of an organism or community that the file does not name. It holds 12 reactions and 3 genes.

reaction | equation | compartment | EC | gene rule | PMID
rxn00547_c0: ATP:D-fructose 6-phosphotransferase | ATP + D-Fructose => H+ + ADP + D-fructose-6-phosphate | cytosol | 2.7.1.4 | KDHFCO_05280 | -
rxn00558_c0: D-glucose-6-phosphate aldose-ketose-isomerase | D-glucose-6-phosphate <=> D-fructose-6-phosphate | cytosol | 5.3.1.9 | KDHFCO_12730 | -
rxn02380_c0: beta-D-Glucose 6-phosphate ketol-isomerase | beta-D-Glucose 6-phosphate <=> D-fructose-6-phosphate | cytosol | 5.3.1.9 | KDHFCO_12730 | -
rxn00704_c0: alpha-D-Glucose 1-phosphate 1,6-phosphomutase | Glucose-1-phosphate <=> D-glucose-6-phosphate | cytosol | 5.4.2.2, 2.7.5.1 | - | -
rxn01977_c0: alpha-D-Glucose 6-phosphate ketol-isomerase | D-glucose-6-phosphate <=> beta-D-Glucose 6-phosphate | cytosol | 5.3.1.9 | KDHFCO_12730 | -
rxn12204_c0: alpha-D-glucose 1,6-phosphomutase | Glucose-1-phosphate <=> beta-D-Glucose 6-phosphate | cytosol | 5.4.2.2, 2.7.5.1 | - | -
rxn00778_c0: D-Ribose 1,5-phosphomutase | Ribose 1-phosphate <=> ribose-5-phosphate | cytosol | 5.4.2.7, 2.7.5.6 | KDHFCO_08300 | -
rxn02379_c0: alpha-D-Hexose 1-phosphate 1,6-phosphomutase | alpha-D-Hexose 1-phosphate <=> alpha-D-Hexose 6-phosphate | cytosol | 5.4.2.2, 2.7.5.1 | - | -
rxn15081_c0: ATP:D-fructose 6-phosphotransferase | ATP + D-Fructose => H+ + ADP + 6-O-phosphonato-beta-D-fructofuranose | cytosol | 2.7.1.4 | KDHFCO_05280 | -
rxn15364_c0: alpha-D-Glucose 6-phosphate ketol-isomerase | 6-O-phosphonato-alpha-D-glucopyranose <=> 6-O-phosphonato-beta-D-fructofuranose | cytosol | 5.3.1.9 | KDHFCO_12730 | -
rxn15115_c0: D-Ribose 1,5-phosphomutase | Ribose 1-phosphate <=> alpha-D-Ribose 5-phosphate | cytosol | 5.4.2.7, 2.7.5.6 | KDHFCO_08300 | -
rxn15435_c0: ATP:D-fructose 6-phosphotransferase | ATP + FRUCTOSE => H+ + ADP + 6-O-phosphonato-beta-D-fructofuranose | cytosol | 2.7.1.4 | KDHFCO_05280 | -

Genes: KDHFCO_05280, KDHFCO_12730, KDHFCO_08300